One subsystem of lane122s000516_shovill (franciscozorrilla/soil_auxo), a genome-scale metabolic model of an organism or community that the file does not name: 4 reactions and 5 genes.
The model file names no subsystems; reactions are grouped by the subsystem or pathway that their identifiers have in BiGG, VMH, KEGG or MetaCyc, so a group may be only a fragment of its pathway.

reaction | equation | compartment | EC | gene rule | PMID
Glutamine synthetase | ATP + L-Glutamate + Ammonium → ADP + L-Glutamine + H+ + Phosphate | cytosol | 6.3.1.2 | contig00001_176 | -
Glutamate synthase (NADPH) | 2-Oxoglutarate + L-Glutamine + H+ + NADPH → 2 L-Glutamate + NADP+ | cytosol | 1.4.1.13 | contig00008_81 and contig00008_82 | -
Glutamate dehydrogenase  NAD | L-Glutamate + H2O + NAD+ ⇌ 2-Oxoglutarate + H+ + NADH + Ammonium | cytosol | 1.4.1.2, 1.4.1.3, 1.4.1.4 | contig00003_348 or contig00005_237 | -
Glutamate dehydrogenase (NADP) | L-Glutamate + H2O + NADP+ ⇌ 2-Oxoglutarate + H+ + NADPH + Ammonium | cytosol | 1.4.1.13, 1.4.1.3, 1.4.1.4 | contig00003_348 | -

Subsystem: Glutamate metabolism